Terpenoid backbone biosynthesis in an organism or community that the file does not name
Subsystem of SRR9275434.asm1 (Gibbons-Lab/2021_microbiome_course_data), a genome-scale metabolic model of an organism or community that the file does not name. It holds 3 reactions and 3 genes.
The model file names no subsystems; reactions are grouped by the subsystem or pathway that their identifiers have in BiGG, VMH, KEGG or MetaCyc, so a group may be only a fragment of its pathway.

- Geranylgeranyl diphosphate + Isopentenyl diphosphate → All trans Pentaprenyl diphosphate + Diphosphate in the cytosol. Geranylgeranyltranstransferase (EC 2.5.1.81), encoded by k141_15_445 or k141_90_80.
- Isopentenyl diphosphate + All trans Pentaprenyl diphosphate → All trans Hexaprenyl diphosphate + Diphosphate in the cytosol. Trans pentaprenyltranstransferase (EC 2.5.1.-), encoded by k141_15_445.
- 2-C-methyl-D-erythritol 2,4-cyclodiphosphate + NADPH → 1-hydroxy-2-methyl-2-(E)-butenyl 4-diphosphate + H2O + NADP+ in the cytosol. 2C-methyl-D-erythritol 2,4 cyclodiphosphate dehydratase, encoded by k141_62_115.